Lipopolysaccharide biosynthesis in Escherichia coli TW10722
Subsystem of AGORA2 Escherichia coli TW10722, a genome-scale metabolic model of Escherichia coli TW10722, version 2.01. It holds 30 reactions and 23 genes.

reaction | equation | compartment | EC | gene rule | PMID
KDOPSr: 3-deoxy-D-manno-octulosonic-acid 8-phosphate synthease, reversible | D-Arabinose 5-phosphate + Water + Phosphoenolpyruvate <=> 3-Deoxy-D-manno-octulosonate 8-phosphate + hydrogenphosphate | cytosol | 2.5.1.55 | TW10722_RS0126705 | -
KDOPP: 3-deoxy-manno-octulosonate-8-phosphatase | Water + 3-Deoxy-D-manno-octulosonate 8-phosphate => 3-Deoxy-D-manno-2-octulosonate + hydrogenphosphate | cytosol | 3.1.3.45 | TW10722_RS0108085 | -
KDOCT2: 3-deoxy-manno-octulosonate cytidylyltransferase | CTP + 3-Deoxy-D-manno-2-octulosonate => CMP-3-deoxy-D-manno-octulosonate + Diphosphate | cytosol | 2.7.7.38 | TW10722_RS0100105 | -
CDOSKT: 3-deoxy-D-manno-octulosonic acid transferase | CMP-3-deoxy-D-manno-octulosonate + KDO-lipid IV(A) <=> CMP + proton + KDO(2)-lipid IV(A) | cytosol | 2.4.99.13 | - | -
EDTXS1: Endotoxin Synthesis (lauroyl transferase) | Dodecanoyl-ACP (n-C12:0ACP) + KDO(2)-lipid IV(A) => acyl carrier protein + KDO(2)-lipid IV(A) with laurate | cytosol | 2.3.1.- | TW10722_RS0110670 or TW10722_RS36145 or TW10722_RS0102615 or TW10722_RS0100955 | -
EDTXS2: Endotoxin Synthesis (myristoyl transferase) | KDO(2)-lipid IV(A) with laurate + Myristoyl-ACP (n-C14:0ACP) => acyl carrier protein + KDO(2)-lipid (A) | cytosol | 2.3.1.- | - | -
HEPT1: heptosyltransferase I (LPS core synthesis) | ADP-L-glycero-D-manno-heptose + KDO(2)-lipid (A) => ADP + proton + heptosyl-kdo2-lipidA | cytosol | 2.4.1.- | TW10722_RS0118175 | -
HEPT2: heptosyltransferase II (LPS core synthesis) | ADP-L-glycero-D-manno-heptose + heptosyl-kdo2-lipidA => ADP + proton + heptosyl-heptosyl-kdo2-lipidA | cytosol | 2.4.1.- | TW10722_RS0118180 | -
HEPK1: LPS heptose kinase I (LPS core synthesis) | ATP + heptosyl-heptosyl-kdo2-lipidA => ADP + proton + phospho-heptosyl-heptosyl-kdo2-lipidA | cytosol | 2.7.1.166 | TW10722_RS0118145 | -
HEPT3: heptosyltransferase III (LPS core synthesis) | ADP-L-glycero-D-manno-heptose + phospho-heptosyl-heptosyl-kdo2-lipidA => ADP + proton + heptosyl-phospho-heptosyl-heptosyl-kdo2-lipidA | cytosol | 2.4.1.- | TW10722_RS0118135 | -
HEPK2: LPS heptose kinase II (LPS core synthesis) | ATP + heptosyl-phospho-heptosyl-heptosyl-kdo2-lipidA => ADP + proton + phospho-heptosyl-phospho-heptosyl-heptosyl-kdo2-lipidA | cytosol | 2.7.1.167 | TW10722_RS0118155 | -
MOAT3C: 3-deoxy-D-manno-octulosonic acid transferase III (LPS core biosynthesis) | CMP-3-deoxy-D-manno-octulosonate + phospho-heptosyl-phospho-heptosyl-heptosyl-kdo2-lipidA => CMP + proton + kdo-phospho-heptosyl-phospho-heptosyl-heptosyl-kdo2-lipidA | cytosol | 2.4.99.12 | - | -
RHAT1: rhamnosyltransferase I (LPS core biosynthesis) | dTDP-L-rhamnose + kdo-phospho-heptosyl-phospho-heptosyl-heptosyl-kdo2-lipidA => dTDP + proton + inner core oligosaccharide lipid A (E coli) | cytosol | 2.4.1.- | - | -
GLCTR1: glucosyltransferase I (LPS core synthesis) | inner core oligosaccharide lipid A (E coli) + UDPglucose => glucosyl-inner core oligosaccharide lipid A + proton + UDP | cytosol | 2.4.1.- | TW10722_RS0118140 | -
GALT1: galactosyltransferase I (LPS core synthesis) | glucosyl-inner core oligosaccharide lipid A + UDPglucose => galactosyl-glucosyl-inner core oligosaccharide lipid A + proton + UDP | cytosol | 2.4.1.- | - | -
GLCTR2: glucosyltransferase II (LPS core synthesis) | galactosyl-glucosyl-inner core oligosaccharide lipid A + UDPglucose => glucosyl-galactosyl-glucosyl-inner core oligosaccharide lipid A + proton + UDP | cytosol | 2.4.1.- | TW10722_RS0118150 | -
GLCTR3: glucosyltransferase III (LPS core synthesis) | glucosyl-galactosyl-glucosyl-inner core oligosaccharide lipid A + UDPglucose => glucosyl-glucosyl-galactosyl-glucosyl-inner core oligosaccharide lipid A + proton + UDP | cytosol | 2.4.1.- | - | -
HEPT4: heptosyltransferase IV (LPS core synthesis) | ADP-L-glycero-D-manno-heptose + glucosyl-glucosyl-galactosyl-glucosyl-inner core oligosaccharide lipid A => ADP + core oligosaccharide lipid A + proton | cytosol | 2.4.1.56 | TW10722_RS0118165 | -
MOAT: 3-deoxy-D-manno-octulosonic acid transferase | CMP-3-deoxy-D-manno-octulosonate + 2,3,23-Tetrakis(beta-hydroxymyristoyl)-D-glucosaminyl-1,6-beta-D-glucosamine 1,4-bisphosphate => CMP + proton + KDO-lipid IV(A) | cytosol | 2.4.99.12 | - | -
S7PIr: sedoheptulose 7-phosphate isomerase (reversible) | Sedoheptulose 7-phosphate <=> D-Glycero-D-manno-heptose 7-phosphate | cytosol | 5.3.1.- | - | -
GMHEPK: D-glycero-D-manno-heptose 7-phosphate kinase | ATP + D-Glycero-D-manno-heptose 7-phosphate => ADP + D-Glycero-D-manno-heptose 1,7-bisphosphate + proton | cytosol | 2.7.1.167, 2.7.7.70 | - | -
GMHEPPA: D-glycero-D-manno-heptose 1,7-bisphosphate phosphatase | D-Glycero-D-manno-heptose 1,7-bisphosphate + Water => D-Glycero-D-manno-heptose 1-phosphate + hydrogenphosphate | cytosol | 3.1.3.82, 3.1.3.83 | TW10722_RS0106685 | -
GMHEPAT: D-glycero-D-manno-hepose 1-phosphate adenyltransferase | ATP + D-Glycero-D-manno-heptose 1-phosphate + proton => ADP-D-glycero-D-manno-heptose + Diphosphate | cytosol | 2.7.1.167, 2.7.7.70 | - | -
AGMHE: ADP-D-glycero-D-manno-heptose epimerase | ADP-D-glycero-D-manno-heptose => ADP-L-glycero-D-manno-heptose | cytosol | 5.1.3.20 | TW10722_RS0118185 | -
TDPDRRr: dTDP-4-dehydrorhamnose reductase, reversible | dTDP-4-dehydro-6-deoxy-L-mannose(2-) + proton + Nicotinamide adenine dinucleotide phosphate - reduced <=> dTDP-L-rhamnose + Nicotinamide adenine dinucleotide phosphate | cytosol | 1.1.1.133 | TW10722_RS0112615 | -
UHGADA: UDP-3-O-acetylglucosamine deacetylase | Water + UDP-3-O-(3-hydroxytetradecanoyl)-N-acetylglucosamine => Acetate + UDP-3-O-(3-hydroxytetradecanoyl)-D-glucosamine | cytosol | 3.5.1.108 | TW10722_RS0109575 | -
U23GAAT: UDP-3-O-(3-hydroxymyristoyl)glucosamine acyltransferase | (R)-3-Hydroxytetradecanoyl-[acyl-carrier protein] + UDP-3-O-(3-hydroxytetradecanoyl)-D-glucosamine => acyl carrier protein + proton + UDP-2,3-bis(3-hydroxytetradecanoyl)glucosamine | cytosol | 2.3.1.191 | TW10722_RS0106575 | -
LPADSS: Lipid A disaccaride synthase | 2,3-Bis(3-hydroxytetradecanoyl)-beta-D-glucosaminyl 1-phosphate + UDP-2,3-bis(3-hydroxytetradecanoyl)glucosamine => proton + Lipid A Disaccharide + UDP | cytosol | 2.4.1.182 | TW10722_RS0106590 | -
TDSK: Tetraacyldisaccharide 4kinase | ATP + Lipid A Disaccharide => ADP + proton + 2,3,23-Tetrakis(beta-hydroxymyristoyl)-D-glucosaminyl-1,6-beta-D-glucosamine 1,4-bisphosphate | cytosol | 2.7.1.130 | TW10722_RS0100090 | -
USHD: UDP-sugar hydrolase | Water + UDP-2,3-bis(3-hydroxytetradecanoyl)glucosamine => 2 proton + 2,3-Bis(3-hydroxytetradecanoyl)-beta-D-glucosaminyl 1-phosphate + UMP | cytosol | 3.6.1.45 | TW10722_RS0111590 | -

Genes: TW10722_RS0118185, TW10722_RS0110670, TW10722_RS36145, TW10722_RS0102615, TW10722_RS0100955, TW10722_RS0118140, TW10722_RS0118150, TW10722_RS0106685, TW10722_RS0118145, TW10722_RS0118155, TW10722_RS0118175, TW10722_RS0118180, TW10722_RS0118135, TW10722_RS0118165, TW10722_RS0100105, TW10722_RS0108085, TW10722_RS0126705, TW10722_RS0106590, TW10722_RS0112615, TW10722_RS0100090, TW10722_RS0106575, TW10722_RS0109575, TW10722_RS0111590